Styrene degradation - Curtobacterium sp. C1
KEGG pathway curz00643
Organism: Curtobacterium sp. C1 (Prokaryotes > Bacteria > Actinomycetota > Curtobacterium)
Derived from the reference map by orthology, which does not show that the pathway is active here.
Only part of this genome's gene assignments is listed here.
Class: Metabolism > Xenobiotics biodegradation and metabolism

## Reactions
* Acrylamide => Acrylic acid. Acrylic acid + Ammonia <=> Acrylamide + H2O (R05551, EC 3.5.1.4). Catalysed by amidase: LQK89_03410, LQK89_04235.
* 3-Vinylcatechol => 2-Hydroxy-6-oxoocta-2,4,7-trienoate. 3-Vinylcatechol + Oxygen <=> 2-Hydroxy-6-oxoocta-2,4,7-trienoate (R05404, EC 1.13.11.2). Catalysed by catechol 2,3-dioxygenase: LQK89_02955.
* 2-Phenylacetamide => Phenylacetic acid. 2-Phenylacetamide + H2O <=> Phenylacetic acid + Ammonia (R02540, EC 3.5.1.4). Catalysed by amidase: LQK89_03410, LQK89_04235.
